Fatty acid biosynthesis in an organism or community that the file does not name
Subsystem of bin60.mdl (vicru93/Community-scale-metabolic-modelling-in-AD), a genome-scale metabolic model of an organism or community that the file does not name. It holds 35 reactions and 28 genes.
The model file names no subsystems; reactions are grouped by the subsystem or pathway that their identifiers have in BiGG, VMH, KEGG or MetaCyc, so a group may be only a fragment of its pathway.

1. (3R)-3-Hydroxybutanoyl-[acyl-carrier-protein] hydro-lyase (rxn05334_c0), EC 2.3.1.85, 4.2.1.58, 4.2.1.61, 2.3.1.86, 4.2.1.59
   (R)-3-Hydroxyoctanoyl-[acyl-carrier protein] <=> H2O + (2E)-Octenoyl-[acp]  (cytosol)
   Genes: bin60.fa_assembly.RAST.CDS.214_mRNA and bin60.fa_assembly.RAST.CDS.214
   KEGG R04537; MetaNetX MNXR94888

2. Octanoyl-[acyl-carrier protein]:malonyl-CoA C-acyltransferase(decarboxylating, oxoacyl- and enoyl-reducing) (rxn05325_c0), EC 2.3.1.86, 1.3.1.9
   NADH + H+ + (2E)-Octenoyl-[acp] => NAD + Octanoyl-ACP  (cytosol)
   Genes: bin60.fa_assembly.RAST.CDS.219
   KEGG R04958; MetaNetX MNXR109249

3. Octanoyl-[acyl-carrier protein]:malonyl-[acyl-carrier-protein] C-acyltransferase (decarboxylating) (rxn05343_c0), EC 2.3.1.180, 2.3.1.85, 2.3.1.41, 2.3.1.86, 2.3.1.179
   Octanoyl-ACP + Malonyl-acyl-carrierprotein- => CO2 + 3-oxodecanoyl-acp + ACP  (cytosol)
   Genes: (bin60.fa_assembly.RAST.CDS.220_mRNA and bin60.fa_assembly.RAST.CDS.220) or (bin60.fa_assembly.RAST.CDS.215_mRNA and bin60.fa_assembly.RAST.CDS.215)
   KEGG R04960; MetaNetX MNXR109251

4. (3R)-3-Hydroxydecanoyl-[acyl-carrier-protein]:NADP+ oxidoreductase (rxn05338_c0), EC 2.3.1.86, 2.3.1.85, 1.1.1.100
   NADP + (R)-3-Hydroxydecanoyl-[acyl-carrier protein] <=> NADPH + H+ + 3-oxodecanoyl-acp  (cytosol)
   Genes: (bin60.fa_assembly.RAST.CDS.1717 and bin60.fa_assembly.RAST.CDS.1717_mRNA) or (bin60.fa_assembly.RAST.CDS.217 and bin60.fa_assembly.RAST.CDS.1738)
   KEGG R04534; MetaNetX MNXR94941

5. [Acyl-carrier-protein] acetyltransferase (rxn05458_c0)
   CoA + H+ + hexadecanoyl-acp <=> Palmitoyl-CoA + ACP  (cytosol)
   Genes: bin60.fa_assembly.RAST.CDS.218_mRNA and bin60.fa_assembly.RAST.CDS.218
   KEGG R10700; MetaNetX MNXR114020

6. Malonyl-CoA:[acyl-carrier-protein] S-malonyltransferase (rxn05465_c0), EC 2.3.1.39, 2.3.1.86, 2.3.1.85
   H+ + Malonyl-CoA + ACP <=> CoA + Malonyl-acyl-carrierprotein-  (cytosol)
   Genes: bin60.fa_assembly.RAST.CDS.218_mRNA and bin60.fa_assembly.RAST.CDS.218 and bin60.fa_assembly.RAST.CDS.216 and bin60.fa_assembly.RAST.CDS.216_mRNA
   Rhea 41795; KEGG R01626; MetaNetX MNXR101421

7. butyryl-[acyl-carrier protein]:malonyl-[acyl-carrier-protein] C-acyltransferase (decarboxylating) (rxn05346_c0), EC 2.3.1.180, 2.3.1.85, 2.3.1.41, 2.3.1.86, 2.3.1.179
   Butyryl-ACP + Malonyl-acyl-carrierprotein- => CO2 + 3-Oxohexanoyl-[acp] + ACP  (cytosol)
   Genes: (bin60.fa_assembly.RAST.CDS.220_mRNA and bin60.fa_assembly.RAST.CDS.220) or (bin60.fa_assembly.RAST.CDS.215_mRNA and bin60.fa_assembly.RAST.CDS.215)
   Rhea 42251; KEGG R04952; MetaNetX MNXR109245

8. (3R)-3-Hydroxyhexanoyl-[acyl-carrier-protein]:NADP+ oxidoreductase (rxn05337_c0), EC 2.3.1.86, 2.3.1.85, 1.1.1.100
   NADP + D-3-Hydroxyhexanoyl-[acp] <=> NADPH + 3-Oxohexanoyl-[acp]  (cytosol)
   Genes: (bin60.fa_assembly.RAST.CDS.1717 and bin60.fa_assembly.RAST.CDS.1717_mRNA) or (bin60.fa_assembly.RAST.CDS.217 and bin60.fa_assembly.RAST.CDS.1738)
   KEGG R04953; MetaNetX MNXR122847, MNXR94952

9. acetyl-CoA:[acyl-carrier-protein] S-acetyltransferase (rxn05349_c0), EC 2.3.1.180, 2.3.1.38, 2.3.1.85, 2.3.1.86, 2.3.1.179
   Acetyl-CoA + ACP <=> CoA + Acetyl-ACP  (cytosol)
   Genes: bin60.fa_assembly.RAST.CDS.216 and bin60.fa_assembly.RAST.CDS.216_mRNA
   KEGG R01624; MetaNetX MNXR95376

10. Acyl-[acyl-carrier-protein]:malonyl-[acyl-carrier-protein] C-acyltransferase (decarboxylating) (rxn05347_c0), EC 2.3.1.180, 2.3.1.85, 2.3.1.41, 2.3.1.86, 2.3.1.179
   Malonyl-acyl-carrierprotein- + Acetyl-ACP => CO2 + Acetoacetyl-ACP + ACP  (cytosol)
   Genes: (bin60.fa_assembly.RAST.CDS.220_mRNA and bin60.fa_assembly.RAST.CDS.220) or (bin60.fa_assembly.RAST.CDS.215_mRNA and bin60.fa_assembly.RAST.CDS.215)
   KEGG R04355; MetaNetX MNXR100912

11. (3R)-3-Hydroxybutanoyl-[acyl-carrier protein]:NADP+ oxidoreductase (rxn05339_c0), EC 2.3.1.86, 2.3.1.85, 1.1.1.100
   NADP + (R)-3-Hydroxybutanoyl-[acyl-carrier protein] <=> NADPH + Acetoacetyl-ACP  (cytosol)
   Genes: (bin60.fa_assembly.RAST.CDS.1717 and bin60.fa_assembly.RAST.CDS.1717_mRNA) or (bin60.fa_assembly.RAST.CDS.217 and bin60.fa_assembly.RAST.CDS.1738)
   KEGG R04533; MetaNetX MNXR94951

12. hexanoyl-[acyl-carrier protein]:malonyl-[acyl-carrier-protein] C-acyltransferase (decarboxylating) (rxn05350_c0), EC 2.3.1.180, 2.3.1.85, 2.3.1.41, 2.3.1.86, 2.3.1.179
   H+ + Hexanoyl-ACP + Malonyl-acyl-carrierprotein- => CO2 + 3-oxooctanoyl-acp + ACP  (cytosol)
   Genes: (bin60.fa_assembly.RAST.CDS.220_mRNA and bin60.fa_assembly.RAST.CDS.220) or (bin60.fa_assembly.RAST.CDS.215_mRNA and bin60.fa_assembly.RAST.CDS.215)
   KEGG R04957; MetaNetX MNXR109248

13. (3R)-3-Hydroxyoctanoyl-[acyl-carrier-protein]:NADP+ oxidoreductase (rxn05341_c0), EC 2.3.1.86, 2.3.1.85, 1.1.1.100
   NADP + (R)-3-Hydroxyoctanoyl-[acyl-carrier protein] <=> NADPH + H+ + 3-oxooctanoyl-acp  (cytosol)
   Genes: (bin60.fa_assembly.RAST.CDS.1717 and bin60.fa_assembly.RAST.CDS.1717_mRNA) or (bin60.fa_assembly.RAST.CDS.217 and bin60.fa_assembly.RAST.CDS.1738)
   KEGG R04536; MetaNetX MNXR94953

14. FabH (rxn08766_c0), EC 2.3.1.180
   Acetyl-CoA + Malonyl-acyl-carrierprotein- => CoA + CO2 + Acetoacetyl-ACP  (cytosol)
   Genes: bin60.fa_assembly.RAST.CDS.220
   Rhea 12083, 12081; KEGG R10707; MetaNetX MNXR100913

15. Decanoyl-[acyl-carrier protein]:malonyl-[acyl-carrier-protein] C-acyltransferase (decarboxylating) (rxn05348_c0), EC 2.3.1.180, 2.3.1.85, 2.3.1.41, 2.3.1.86, 2.3.1.179
   Decanoyl-ACP + Malonyl-acyl-carrierprotein- => CO2 + 3-oxododecanoyl-acp + ACP  (cytosol)
   Genes: (bin60.fa_assembly.RAST.CDS.220_mRNA and bin60.fa_assembly.RAST.CDS.220) or (bin60.fa_assembly.RAST.CDS.215_mRNA and bin60.fa_assembly.RAST.CDS.215)
   KEGG R04963; MetaNetX MNXR109254

16. (3R)-3-Hydroxydodecanoyl-[acyl-carrier-protein]:NADP+ oxidoreductase (rxn05340_c0), EC 2.3.1.86, 2.3.1.85, 1.1.1.100
   NADP + D-3-Hydroxydodecanoyl-[acp] <=> NADPH + 3-oxododecanoyl-acp  (cytosol)
   Genes: (bin60.fa_assembly.RAST.CDS.1717 and bin60.fa_assembly.RAST.CDS.1717_mRNA) or (bin60.fa_assembly.RAST.CDS.217 and bin60.fa_assembly.RAST.CDS.1738)
   KEGG R04964; MetaNetX MNXR122850, MNXR94942

17. dodecanoyl-[acyl-carrier-protein]:malonyl-[acyl-carrier-protein] C-acyltransferase (decarboxylating) (rxn05345_c0), EC 2.3.1.180, 2.3.1.85, 2.3.1.41, 2.3.1.86, 2.3.1.179
   Dodecanoyl-ACP + Malonyl-acyl-carrierprotein- => CO2 + 3-oxotetradecanoyl-acp + ACP  (cytosol)
   Genes: (bin60.fa_assembly.RAST.CDS.220_mRNA and bin60.fa_assembly.RAST.CDS.220) or (bin60.fa_assembly.RAST.CDS.215_mRNA and bin60.fa_assembly.RAST.CDS.215)
   KEGG R04726; MetaNetX MNXR109082

18. (3R)-3-Hydroxytetradecanoyl-[acyl-carrier-protein]:NADP+ oxidoreductase (rxn05342_c0), EC 2.3.1.86, 2.3.1.85, 1.1.1.100
   NADP + HMA <=> NADPH + 3-oxotetradecanoyl-acp  (cytosol)
   Genes: (bin60.fa_assembly.RAST.CDS.1717 and bin60.fa_assembly.RAST.CDS.1717_mRNA) or (bin60.fa_assembly.RAST.CDS.217 and bin60.fa_assembly.RAST.CDS.1738)
   KEGG R04566; MetaNetX MNXR94944

19. Tetradecanoyl-[acyl-carrier protein]:malonyl-[acyl-carrier-protein] C-acyltransferase (decarboxylating) (rxn05344_c0), EC 2.3.1.180, 2.3.1.85, 2.3.1.41, 2.3.1.86, 2.3.1.179
   Myristoyl-ACP + Malonyl-acyl-carrierprotein- => CO2 + 3-oxohexadecanoyl-acp + ACP  (cytosol)
   Genes: (bin60.fa_assembly.RAST.CDS.220_mRNA and bin60.fa_assembly.RAST.CDS.220) or (bin60.fa_assembly.RAST.CDS.215_mRNA and bin60.fa_assembly.RAST.CDS.215)
   KEGG R04968; MetaNetX MNXR109257

20. (3R)-3-Hydroxypalmitoyl-[acyl-carrier-protein]:NADP+ oxidoreductase (rxn05336_c0), EC 2.3.1.86, 2.3.1.85, 1.1.1.100
   NADP + R-3-hydroxypalmitoyl-acyl-carrierprotein- <=> NADPH + 3-oxohexadecanoyl-acp  (cytosol)
   Genes: (bin60.fa_assembly.RAST.CDS.1717 and bin60.fa_assembly.RAST.CDS.1717_mRNA) or (bin60.fa_assembly.RAST.CDS.217 and bin60.fa_assembly.RAST.CDS.1738)
   KEGG R04543; MetaNetX MNXR94946

21. biotin-carboxyl-carrier-protein:carbon-dioxide ligase (ADP-forming) (rxn06672_c0), EC 6.3.4.14
   ATP + H2CO3 + Holo-[carboxylase] => ADP + Phosphate + H+ + Carboxybiotin-carboxyl-carrier protein  (cytosol)
   Genes: bin60.fa_assembly.RAST.CDS.1031_mRNA and bin60.fa_assembly.RAST.CDS.1031
   Rhea 13504; KEGG R04385; MetaNetX MNXR96330

22. (3R)-3-Hydroxybutanoyl-[acyl-carrier-protein] hydro-lyase (rxn05329_c0), EC 4.2.1.58
   (R)-3-Hydroxybutanoyl-[acyl-carrier protein] <=> H2O + But-2-enoyl-[acyl-carrier protein]  (cytosol)
   Genes: bin60.fa_assembly.RAST.CDS.214_mRNA and bin60.fa_assembly.RAST.CDS.214
   KEGG R04428; MetaNetX MNXR94886

23. Butyryl-[acyl-carrier protein]:malonyl-CoA C-acyltransferase(decarboxylating, oxoacyl- and enoyl-reducing) (rxn05322_c0), EC 2.3.1.86, 1.3.1.9
   NADH + 2 H+ + But-2-enoyl-[acyl-carrier protein] => NAD + Butyryl-ACP  (cytosol)
   Genes: bin60.fa_assembly.RAST.CDS.219
   KEGG R04429; MetaNetX MNXR108883

24. (3R)-3-Hydroxypalmitoyl-[acyl-carrier-protein] hydro-lyase (rxn05335_c0), EC 4.2.1.61, 2.3.1.86, 4.2.1.59, 2.3.1.85
   HMA <=> H2O + (2E)-Tetradecenoyl-[acp]  (cytosol)
   Genes: bin60.fa_assembly.RAST.CDS.214_mRNA and bin60.fa_assembly.RAST.CDS.214
   KEGG R04568; MetaNetX MNXR94879

25. Tetradecanoyl-[acyl-carrier protein]:malonyl-CoA C-acyltransferase(decarboxylating, oxoacyl- and enoyl-reducing) (rxn05323_c0), EC 2.3.1.86, 1.3.1.9
   NADH + 2 H+ + (2E)-Tetradecenoyl-[acp] => NAD + Myristoyl-ACP  (cytosol)
   Genes: bin60.fa_assembly.RAST.CDS.219
   KEGG R04966; MetaNetX MNXR109255

26. (3R)-3-Hydroxybutanoyl-[acyl-carrier-protein] hydro-lyase (rxn05330_c0), EC 2.3.1.86, 4.2.1.59, 2.3.1.85, 4.2.1.58
   D-3-Hydroxyhexanoyl-[acp] <=> H2O + (2E)-Hexenoyl-[acp]  (cytosol)
   Genes: bin60.fa_assembly.RAST.CDS.214_mRNA and bin60.fa_assembly.RAST.CDS.214
   KEGG R04954; MetaNetX MNXR94887, MNXR122848

27. Hexanoyl-[acyl-carrier protein]:malonyl-CoA C-acyltransferase(decarboxylating, oxoacyl- and enoyl-reducing) (rxn05326_c0), EC 2.3.1.86, 1.3.1.9
   NADH + H+ + (2E)-Hexenoyl-[acp] => NAD + Hexanoyl-ACP  (cytosol)
   Genes: bin60.fa_assembly.RAST.CDS.219
   KEGG R04955; MetaNetX MNXR109246

28. Palmitate:CoA ligase (AMP-forming) (rxn00947_c0), EC 6.2.1.3
   ATP + CoA + Palmitate => PPi + AMP + H+ + Palmitoyl-CoA  (cytosol)
   Genes: bin60.fa_assembly.RAST.CDS.562_mRNA and bin60.fa_assembly.RAST.CDS.562
   Rhea 30754; KEGG R01280; MetaNetX MNXR99153

29. (3R)-3-Hydroxybutanoyl-[acyl-carrier-protein] hydro-lyase (rxn05331_c0), EC 2.3.1.85, 4.2.1.58, 4.2.1.61, 2.3.1.86, 4.2.1.59, 4.2.1.60
   D-3-Hydroxydodecanoyl-[acp] <=> H2O + (2E)-Dodecenoyl-[acp]  (cytosol)
   Genes: bin60.fa_assembly.RAST.CDS.214_mRNA and bin60.fa_assembly.RAST.CDS.214
   KEGG R04965; MetaNetX MNXR122851, MNXR94877

30. Dodecanoyl-[acyl-carrier protein]:malonyl-CoA C-acyltransferase(decarboxylating, oxoacyl- and enoyl-reducing) (rxn05324_c0), EC 2.3.1.86, 1.3.1.9
   NADH + 2 H+ + (2E)-Dodecenoyl-[acp] => NAD + Dodecanoyl-ACP  (cytosol)
   Genes: bin60.fa_assembly.RAST.CDS.219
   KEGG R04724; MetaNetX MNXR109080

31. Acetyl-CoA:carbon-dioxide ligase (ADP-forming) (rxn00533_c0), EC 6.4.1.2
   ATP + Acetyl-CoA + H2CO3 => ADP + Phosphate + H+ + Malonyl-CoA  (cytosol)
   Genes: (bin60.fa_assembly.RAST.CDS.940 and bin60.fa_assembly.RAST.CDS.212 and bin60.fa_assembly.RAST.CDS.940_mRNA and bin60.fa_assembly.RAST.CDS.784 and bin60.fa_assembly.RAST.CDS.212_mRNA) or (bin60.fa_assembly.RAST.CDS.939_mRNA and bin60.fa_assembly.RAST.CDS.939 and bin60.fa_assembly.RAST.CDS.213 and bin60.fa_assembly.RAST.CDS.784 and bin60.fa_assembly.RAST.CDS.213_mRNA)
   Rhea 11309, 11311; KEGG R00742; MetaNetX MNXR95219

32. (3R)-3-Hydroxypalmitoyl-[acyl-carrier-protein] hydro-lyase (rxn05332_c0), EC 4.2.1.61, 2.3.1.86, 2.3.1.85
   R-3-hydroxypalmitoyl-acyl-carrierprotein- <=> H2O + (2E)-Hexadecenoyl-[acp]  (cytosol)
   Genes: bin60.fa_assembly.RAST.CDS.214_mRNA and bin60.fa_assembly.RAST.CDS.214
   KEGG R04544; MetaNetX MNXR94881

33. Hexadecanoyl-[acyl-carrier protein]:malonyl-CoA C-acyltransferase(decarboxylating, oxoacyl- and enoyl-reducing) (rxn05328_c0), EC 2.3.1.86, 1.3.1.9
   NADH + H+ + (2E)-Hexadecenoyl-[acp] => NAD + hexadecanoyl-acp  (cytosol)
   Genes: bin60.fa_assembly.RAST.CDS.219
   KEGG R04969; MetaNetX MNXR109258

34. (3R)-3-Hydroxybutanoyl-[acyl-carrier-protein] hydro-lyase (rxn05333_c0), EC 2.3.1.85, 4.2.1.58, 4.2.1.61, 2.3.1.86, 4.2.1.60
   (R)-3-Hydroxydecanoyl-[acyl-carrier protein] <=> H2O + H+ + (2E)-Decenoyl-[acp]  (cytosol)
   Genes: bin60.fa_assembly.RAST.CDS.214_mRNA and bin60.fa_assembly.RAST.CDS.214
   KEGG R04535; MetaNetX MNXR94876

35. Decanoyl-[acyl-carrier protein]:malonyl-CoA C-acyltransferase(decarboxylating, oxoacyl- and enoyl-reducing) (rxn05327_c0), EC 2.3.1.86, 1.3.1.9
   NADH + 2 H+ + (2E)-Decenoyl-[acp] => NAD + Decanoyl-ACP  (cytosol)
   Genes: bin60.fa_assembly.RAST.CDS.219
   KEGG R04961; MetaNetX MNXR109252

Genes: bin60.fa_assembly.RAST.CDS.214_mRNA, bin60.fa_assembly.RAST.CDS.214, bin60.fa_assembly.RAST.CDS.220_mRNA, bin60.fa_assembly.RAST.CDS.220, bin60.fa_assembly.RAST.CDS.215_mRNA, bin60.fa_assembly.RAST.CDS.215, bin60.fa_assembly.RAST.CDS.1031_mRNA, bin60.fa_assembly.RAST.CDS.1031, bin60.fa_assembly.RAST.CDS.219, bin60.fa_assembly.RAST.CDS.218_mRNA, bin60.fa_assembly.RAST.CDS.218, bin60.fa_assembly.RAST.CDS.1717, bin60.fa_assembly.RAST.CDS.1717_mRNA, bin60.fa_assembly.RAST.CDS.217, bin60.fa_assembly.RAST.CDS.1738, bin60.fa_assembly.RAST.CDS.216, bin60.fa_assembly.RAST.CDS.216_mRNA, bin60.fa_assembly.RAST.CDS.562_mRNA, bin60.fa_assembly.RAST.CDS.562, bin60.fa_assembly.RAST.CDS.940, bin60.fa_assembly.RAST.CDS.212, bin60.fa_assembly.RAST.CDS.940_mRNA, bin60.fa_assembly.RAST.CDS.784, bin60.fa_assembly.RAST.CDS.212_mRNA, bin60.fa_assembly.RAST.CDS.939_mRNA, bin60.fa_assembly.RAST.CDS.939, bin60.fa_assembly.RAST.CDS.213, bin60.fa_assembly.RAST.CDS.213_mRNA